The Consensus Genome-Scale Metabolic Model of Yeast (hongzhonglu/digital_cell_course): Starch and sucrose metabolism
Organism: Saccharomyces cerevisiae S288C
10 reactions and 27 genes.

- UDP-D-glucose [cytoplasm] → (1->3)-beta-D-glucan [cell envelope] + H+ [cytoplasm] + UDP [cytoplasm]. 1,3-beta-glucan synthase (EC 2.4.1.34), encoded by (RHO1 [YPR165W] and FKS1 [YLR342W]) or (RHO1 [YPR165W] and GSC2 [YGR032W]) or (RHO1 [YPR165W] and FKS3 [YMR306W]). PMID 7649185. MetaNetX ID curated (PR #220)
- UDP-D-glucose [cytoplasm] → (1->6)-beta-D-glucan [cell envelope] + H+ [cytoplasm] + UDP [cytoplasm]. 1,6-beta-glucan synthase, encoded by SKN1 [YGR143W] or KRE6 [YPR159W]. PMID 8321211.
- D-glucose 6-phosphate + UDP-D-glucose → alpha,alpha-trehalose 6-phosphate + H+ + UDP in the cytoplasm. alpha,alpha-trehalose-phosphate synthase (UDP-forming) (EC 2.4.1.15, 3.1.3.12), encoded by (TPS1 [YBR126C] and TPS2 [YDR074W] and TSL1 [YML100W]) or (TPS1 [YBR126C] and TPS2 [YDR074W] and TPS3 [YMR261C]). PMID 21623372. MetaNetX ID curated (PR #220)
- alpha,alpha-trehalose 6-phosphate + H2O → phosphate + trehalose in the cytoplasm. trehalose-phosphatase (EC 2.4.1.15, 3.1.3.12), encoded by (TPS1 [YBR126C] and TPS2 [YDR074W] and TSL1 [YML100W]) or (TPS1 [YBR126C] and TPS2 [YDR074W] and TPS3 [YMR261C]). PMID 21623372.
- H2O + trehalose → 2 D-glucose in the cytoplasm. alpha,alpha-trehalase (EC 3.2.1.28), encoded by NTH1 [YDR001C]. PMID 8764988.
- H2O + maltose → 2 D-glucose in the cytoplasm. alpha-glucosidase (EC 3.2.1.10, 3.2.1.20), encoded by MAL32 [YBR299W] or IMA1 [YGR287C] or MAL12 [YGR292W] or IMA3 [YIL172C] or IMA5 [YJL216C] or IMA4 [YJL221C]. MetaNetX ID curated (PR #220) | KEGG ID curated (PR #220) | alternative KEGG ID R06084 (PR #220)
- (1->3)-beta-D-glucan + H2O → D-glucose in the extracellular. exo-1,3-beta-glucan glucohydrase (EC 3.2.1.58, 3.2.1.6), encoded by EXG2 [YDR261C] or BGL2 [YGR282C] or EXG1 [YLR300W] or DSE4 [YNR067C] or SPR1 [YOR190W]. PMID 8458852.
- glycogen + H2O → D-glucose in the vacuole. glucan 1,4-alpha-glucosidase, vacuole (EC 3.2.1.3), encoded by SGA1 [YIL099W]. PMID 11486014.
- UDP-D-glucose → glycogen + H+ + UDP in the cytoplasm. glycogen (starch) synthase (EC 2.4.1.11, 2.4.1.186), encoded by (GSY1 [YFR015C] and GLG2 [YJL137C]) or (GSY1 [YFR015C] and GLG1 [YKR058W]) or (GLG2 [YJL137C] and GSY2 [YLR258W]) or (GLG1 [YKR058W] and GSY2 [YLR258W]). PMID 8900126. MetaNetX ID curated (PR #220) | model.S(610,399) curated (PR #222)
- H2O + 6-O-alpha-D-glucopyranosyl-D-fructofuranose → D-fructose + D-glucose in the cytoplasm. alpha-glucosidase (EC 3.2.1.20), no gene assigned. added after the Biolog update (PR #149); sabiork:11700;6-O-alpha-D-glucopyranosyl-D-fructofuranose_C Source

Genes: RHO1, FKS1, GSC2, FKS3, SKN1, KRE6, NTH1, TPS1, TPS2, TSL1, TPS3, MAL32, IMA1, MAL12, IMA3, IMA5, IMA4, EXG2, BGL2, EXG1, DSE4, SPR1, SGA1, GSY1, GLG2, GLG1, GSY2